AGORA2 Escherichia coli TW14425: Pyrimidine synthesis
Organism: Escherichia coli TW14425
23 reactions and 17 genes.

1. Carbamoyl-Phosphate Synthase (Glutamine-Hydrolysing) (CBPS), EC 6.3.5.5
   2 ATP + L-glutamine + H2O + Bicarbonate -> 2 ADP + Carbamoyl phosphate + L-glutamate + 2 H+ + phosphate  (cytosol)
   Genes: 913087.3.2252_1.peg or 913087.3.2253_4.peg
   Rhea 18636; KEGG R00575; MetaNetX MNXR96485

2. aspartate carbamoyltransferase (ASPCT), EC 2.1.3.2
   L-aspartate + Carbamoyl phosphate -> N-Carbamoyl-L-aspartate + H+ + phosphate  (cytosol)
   Genes: 913087.3.2474_5.peg
   Rhea 20016; KEGG R01397; MetaNetX MNXR96080

3. Dihydroorotase (DHORTS), EC 3.5.2.3
   (S)-dihydroorotate + H2O <-> N-Carbamoyl-L-aspartate + H+  (cytosol)
   Genes: 913087.3.697_6.peg
   Rhea 24299; KEGG R01993; MetaNetX MNXR97428

4. CTP Synthase (Glutamine) (CTPS2), EC 6.3.4.2
   ATP + L-glutamine + H2O + UTP -> ADP + CTP + L-glutamate + 2 H+ + phosphate  (cytosol)
   Genes: 913087.3.2674_19.peg
   Rhea 26429; KEGG R00573; MetaNetX MNXR96945

5. dihydoorotic acid dehydrogenase (quinone8) (DHORD2), EC 1.3.5.2
   (S)-dihydroorotate + Ubiquinone-8 -> Orotate + Ubiquinol-8  (cytosol)
   Genes: 913087.3.817_12.peg
   MetaNetX MNXR68704

6. Orotidine-5-phosphate pyrophosphate phosphoribosyltransferase (OROTPT), EC 2.4.2.10
   Orotate + 5-Phospho-alpha-D-ribose 1-diphosphate -> Orotidine 5-phosphate + Diphosphate  (cytosol)
   Genes: 913087.3.3056_13.peg
   MetaNetX MNXR69599

7. Orotidine-5-Phosphate Decarboxylase (OMPDC), EC 4.1.1.23
   H+ + Orotidine 5-phosphate -> CO2 + UMP  (cytosol)
   Genes: 913087.3.429_14.peg
   Rhea 11599; KEGG R00965; MetaNetX MNXR102190

8. dihydroorotic acid (menaquinone-8) (DHORD5), EC 1.3.5.2
   (S)-dihydroorotate + Menaquinone 8 -> Menaquinol 8 + Orotate  (cytosol)
   Genes: 913087.3.817_12.peg
   MetaNetX MNXR26702

9. Uridine Kinase (ATP:Uridine) (URIK1), EC 2.7.1.213, 2.7.1.48
   ATP + Uridine -> ADP + H+ + UMP  (cytosol)
   Genes: TW14425_RS0120250
   KEGG R00964; MetaNetX MNXR105162

10. cytidine kinase (dCTP:Cytidine) (URIK10), EC 2.7.1.48
   Cytidine + dCTP -> CMP + dCDP + H+  (cytosol)
   Genes: TW14425_RS0120250
   MetaNetX MNXR73903

11. cytidine kinase (dUTP:Cytidine) (URIK11), EC 2.7.1.48
   Cytidine + dUTP -> CMP + dUDP + H+  (cytosol)
   Genes: TW14425_RS0120250
   MetaNetX MNXR73904

12. cytidine kinase (dATP:Cytidine) (URIK12), EC 2.7.1.48
   Cytidine + dATP -> CMP + dADP + H+  (cytosol)
   Genes: TW14425_RS0120250
   MetaNetX MNXR59265

13. cytidine kinase (dGTP:Cytidine) (URIK13), EC 2.7.1.48
   Cytidine + dGTP -> CMP + dGDP + H+  (cytosol)
   Genes: TW14425_RS0120250
   MetaNetX MNXR73843

14. cytidine kinase (dTTP:Cytidine) (URIK14), EC 2.7.1.48
   Cytidine + dTTP -> CMP + dTDP + H+  (cytosol)
   Genes: TW14425_RS0120250
   MetaNetX MNXR73844

15. uridine kinase (GTP:Uridine) (URIK2), EC 2.7.1.48
   GTP + Uridine -> GDP + H+ + UMP  (cytosol)
   Genes: TW14425_RS0120250
   KEGG R00968; MetaNetX MNXR105163

16. uridine kinase (ITP:Uridine) (URIK3), EC 2.7.1.48
   ITP(3-) + Uridine -> H+ + IDP(3-) + UMP  (cytosol)
   Genes: TW14425_RS0120250
   KEGG R00970; MetaNetX MNXR105164

17. uridine kinase (UTP:Uridine) (URIK4), EC 2.7.1.48
   Uridine + UTP -> H+ + UDP + UMP  (cytosol)
   Genes: TW14425_RS0120250
   MetaNetX MNXR73712

18. uridine kinase (dCTP:Uridine) (URIK5), EC 2.7.1.48
   dCTP + Uridine -> dCDP + H+ + UMP  (cytosol)
   Genes: TW14425_RS0120250
   MetaNetX MNXR73895

19. uridine kinase (dUTP:Uridine) (URIK6), EC 2.7.1.48
   dUTP + Uridine -> dUDP + H+ + UMP  (cytosol)
   Genes: TW14425_RS0120250
   MetaNetX MNXR73896

20. uridine kinase (dATP:Uridine) (URIK7), EC 2.7.1.48
   dATP + Uridine -> dADP + H+ + UMP  (cytosol)
   Genes: TW14425_RS0120250
   MetaNetX MNXR59266

21. uridine kinase (dGTP:Uridine) (URIK8), EC 2.7.1.48
   dGTP + Uridine -> dGDP + H+ + UMP  (cytosol)
   Genes: TW14425_RS0120250
   MetaNetX MNXR73814

22. uridine kinase (dTTP:Uridine) (URIK9), EC 2.7.1.48
   dTTP + Uridine -> dTDP + H+ + UMP  (cytosol)
   Genes: TW14425_RS0120250
   MetaNetX MNXR73845

23. yUMP synthetase (YUMPS), EC 4.2.1.70
   alpha-D-Ribose 5-phosphate + uracil <-> H2O + Pseudouridine 5-phosphate  (cytosol)
   Genes: (TW14425_RS0109295 and TW14425_RS0106430) or (TW14425_RS0103315 and TW14425_RS0102890 and TW14425_RS0112465 and TW14425_RS0102215 and TW14425_RS0111110 and TW14425_RS0118010)
   MetaNetX MNXR70083